Organism: Bos taurus
Category: Metabolic

Description
A triglyceride (TG, triacylglycerol, TAG, or triacylglyceride) is an ester derived from glycerol and three fatty acids. Triglycerides are the main constituents of body fat in humans and other animals, as well as vegetable fat. They are also present in the blood to enable the bidirectional transference of adipose fat and blood glucose from the liver, and are a major component of human skin oils (Wikipedia). De novo biosynthesis of triglycerides is also known as the phosphatidic acid pathway, and it is mainly associated with the liver and adipose tissue. All membrane-localized enzymes are coloured dark green in the image. First, dihydroxyacetone phosphate (or glycerone phosphate) from glycolysis is used by the cytosolic enzyme glycerol-3-phosphate dehydrogenase [NAD(+)] to synthesize sn-glycerol 3-phosphate. Second, the mitochondrial outer membrane enzyme glycerol-3-phosphate acyltransferase esterifies an acyl-group to the sn-1 position of sn-glycerol 3-phosphate to form 1-acyl-sn-glycerol 3-phosphate (lysophosphatidic acid or LPA). The next three steps are localized to the endoplasmic reticulum membrane. The enzyme 1-acyl-sn-glycerol-3-phosphate acyltransferase converts LPA into phosphatidic acid (1,2-diacyl-sn-glycerol 3-phosphate) by esterifying an acyl-group to the sn-2 position of the glycerol backbone. Next, magnesium-dependent phosphatidate phosphatase catalyzes the conversion of phosphatidic acid into diacylglycerol. Last, the enzyme diacylglycerol O-acyltransferase synthesizes triacylglycerol from diacylglycerol and a fatty acyl-CoA.

Reactions
1. NADH + Dihydroxyacetone phosphate + Hydrogen Ion => NAD + Glycerol 3-phosphate; catalyst: Glycerol-3-phosphate dehydrogenase [NAD(+)], cytoplasmic (GPD1)
2. Isodocosanoyl-CoA + Glycerol 3-phosphate => Coenzyme A + LPA(i-22:0/0:0); catalyst: Dihydroxyacetone phosphate acyltransferase (GNPAT)
3. Transport: LPA(i-22:0/0:0) [Mitochondrial Outer Membrane] => LPA(i-22:0/0:0) [Endoplasmic Reticulum Membrane]
4. Stearoyl-CoA + LPA(i-22:0/0:0) => Coenzyme A + PA(i-22:0/18:0); catalyst: 1-acyl-sn-glycerol-3-phosphate acyltransferase alpha (AGPAT1)
5. Water + PA(i-22:0/18:0) => DG(i-22:0/18:0/0:0) + Phosphate; catalyst: Lipin 1 (LPIN1)
6. Anteisotridecanoyl-CoA + DG(i-22:0/18:0/0:0) => Coenzyme A + TG(i-22:0/18:0/a-13:0); catalyst: Diacylglycerol O-acyltransferase 1 (DGAT1)

Linked pathways
Glycolysis via Dihydroxyacetone phosphate

Proteins
Glycerol-3-phosphate dehydrogenase [NAD(+)], cytoplasmic (GPD1, Q5EA88); Dihydroxyacetone phosphate acyltransferase (GNPAT, A4IF87); Lipin 1 (LPIN1, E1BPE8); Diacylglycerol O-acyltransferase 1 (DGAT1, Q8MK44); 1-acyl-sn-glycerol-3-phosphate acyltransferase alpha (AGPAT1, Q95JH2)

Metabolites
Anteisotridecanoyl-CoA; Coenzyme A; DG(i-22:0/18:0/0:0); Dihydroxyacetone phosphate; Glycerol 3-phosphate; Hydrogen Ion; Isodocosanoyl-CoA; LPA(i-22:0/0:0); NAD; NADH; PA(i-22:0/18:0); Phosphate; Stearoyl-CoA; TG(i-22:0/18:0/a-13:0); Water

Pathway: De Novo Triacylglycerol Biosynthesis TG(i-22:0/18:0/a-13:0) (SMP0111580, PW112623)